Microbial metabolism in diverse environments - Bacillus cereus AH820 (part 1 of 2)
KEGG pathway bcu01120
Organism: Bacillus cereus AH820 (Prokaryotes > Bacteria > Bacilli > Bacillus)
Genes are placed on KEGG's reference pathway by orthology. The organism may not use every step.
Class: Pathway map

Pentose phosphate pathway (Pentose phosphate cycle) (module M00004, complete in this genome):
1. beta-D-Glucose 6-phosphate <=> D-Glucono-1,5-lactone 6-phosphate. beta-D-Glucose 6-phosphate + NADP+ <=> D-Glucono-1,5-lactone 6-phosphate + NADPH + H+ (R02736, EC 1.1.1.363, 1.1.1.49). Catalysed by glucose-6-phosphate 1-dehydrogenase: zwf (BCAH820_3402). Alternatively: beta-D-Glucose 6-phosphate + NAD+ <=> D-Glucono-1,5-lactone 6-phosphate + NADH + H+ (R10907, EC 1.1.1.363). Catalysed by glucose-6-phosphate 1-dehydrogenase: zwf.
2. D-Glucono-1,5-lactone 6-phosphate <=> 6-Phospho-D-gluconate. D-Glucono-1,5-lactone 6-phosphate + H2O <=> 6-Phospho-D-gluconate (R02035, EC 3.1.1.31). Catalysed by 6-phosphogluconolactonase: BCAH820_3396.
3. 6-Phospho-D-gluconate <=> D-Ribulose 5-phosphate. 6-Phospho-D-gluconate + NADP+ <=> D-Ribulose 5-phosphate + CO2 + NADPH + H+ (R01528, EC 1.1.1.44). Catalysed by 6-phosphogluconate dehydrogenase: yqjI (BCAH820_0186), BCAH820_3400. Alternatively: 6-Phospho-D-gluconate + NAD+ <=> D-Ribulose 5-phosphate + CO2 + NADH + H+ (R10221, EC 1.1.1.343). Catalysed by 6-phosphogluconate dehydrogenase: yqjI, BCAH820_3400.
4. D-Ribulose 5-phosphate <=> D-Xylulose 5-phosphate (R01529, EC 5.1.3.1). Catalysed by ribulose-phosphate 3-epimerase: rpe (BCAH820_3874).
5. From the product of step 3: D-Ribulose 5-phosphate <=> D-Ribose 5-phosphate. D-Ribose 5-phosphate <=> D-Ribulose 5-phosphate (R01056, EC 5.3.1.6). Catalysed by ribose 5-phosphate isomerase A: rpiA (BCAH820_2798); ribose 5-phosphate isomerase B: BCAH820_5409.
6. D-Ribose 5-phosphate + D-Xylulose 5-phosphate <=> Sedoheptulose 7-phosphate + D-Glyceraldehyde 3-phosphate. Sedoheptulose 7-phosphate + D-Glyceraldehyde 3-phosphate <=> D-Ribose 5-phosphate + D-Xylulose 5-phosphate (R01641, EC 2.2.1.1). Catalysed by transketolase: tkt1 (BCAH820_3401), tkt2 (BCAH820_3699).
7. Sedoheptulose 7-phosphate + D-Glyceraldehyde 3-phosphate <=> D-Erythrose 4-phosphate + D-Fructose 6-phosphate (R08575, EC 2.2.1.2). Catalysed by transaldolase: BCAH820_0727, BCAH820_3399.
8. D-Erythrose 4-phosphate + D-Xylulose 5-phosphate <=> D-Fructose 6-phosphate + D-Glyceraldehyde 3-phosphate. D-Fructose 6-phosphate + D-Glyceraldehyde 3-phosphate <=> D-Erythrose 4-phosphate + D-Xylulose 5-phosphate (R01067, EC 2.2.1.1). Catalysed by transketolase: tkt1, tkt2.
9. D-Fructose 6-phosphate <=> alpha-D-Glucose 6-phosphate. alpha-D-Glucose 6-phosphate <=> D-Fructose 6-phosphate (R13199, EC 5.3.1.9). Catalysed by glucose-6-phosphate isomerase: pgi (BCAH820_5009).
10. alpha-D-Glucose 6-phosphate <=> beta-D-Glucose 6-phosphate (R02739, EC 5.3.1.9). Catalysed by glucose-6-phosphate isomerase: pgi.

Methylcitrate cycle (module M00982, complete in this genome):
1. Oxaloacetate + Propanoyl-CoA <=> 2-Methylcitrate. 2-Methylcitrate + CoA <=> Propanoyl-CoA + Oxaloacetate + H2O (R00931, EC 2.3.3.5). Catalysed by 2-methylcitrate synthase: citZ (BCAH820_4709).
2. 2-Methylcitrate <=> 2-Methyl-trans-aconitate. Reaction R11263. No gene is listed for this step.
3. 2-Methyl-trans-aconitate <=> (Z)-But-2-ene-1,2,3-tricarboxylate. Reaction R11264. No gene is listed for this step.
  Alternative to steps 2-3: 2-Methylcitrate <=> (Z)-But-2-ene-1,2,3-tricarboxylate. 2-Methylcitrate <=> (Z)-But-2-ene-1,2,3-tricarboxylate + H2O (R04424, EC 4.2.1.79). Catalysed by 2-methylcitrate dehydratase: mmgE (BCAH820_2368).
4. (Z)-But-2-ene-1,2,3-tricarboxylate <=> (2S,3R)-3-Hydroxybutane-1,2,3-tricarboxylate. (2S,3R)-3-Hydroxybutane-1,2,3-tricarboxylate <=> (Z)-But-2-ene-1,2,3-tricarboxylate + H2O (R04425, EC 4.2.1.99). Catalysed by aconitate hydratase A / 2-methylisocitrate dehydratase: acnA (BCAH820_3627).
5. (2S,3R)-3-Hydroxybutane-1,2,3-tricarboxylate <=> Succinate. (2S,3R)-3-Hydroxybutane-1,2,3-tricarboxylate <=> Pyruvate + Succinate (R00409, EC 4.1.3.30). Catalysed by isocitrate/methylisocitrate lyase: aceA (BCAH820_1210); methylisocitrate lyase: prpB (BCAH820_2369).
6. Succinate <=> Fumarate. Quinone + Succinate <=> Hydroquinone + Fumarate (R02164, EC 1.3.5.1). Catalysed by succinate dehydrogenase flavoprotein subunit: sdhA (BCAH820_4629); succinate dehydrogenase iron-sulfur subunit: sdhB (BCAH820_4628); succinate dehydrogenase cytochrome b subunit: sdhC (BCAH820_4630).
7. Fumarate <=> (S)-Malate. (S)-Malate <=> Fumarate + H2O (R01082, EC 4.2.1.2). Catalysed by fumarate hydratase, class I: fumA (BCAH820_0469); fumarate hydratase, class II: fumC (BCAH820_1819).
8. (S)-Malate <=> Oxaloacetate. (S)-Malate + NAD+ <=> Oxaloacetate + NADH + H+ (R00342, EC 1.1.1.37). Catalysed by malate dehydrogenase: mdh (BCAH820_4707). Alternatively: (S)-Malate + Quinone <=> Oxaloacetate + Hydroquinone (R00361, EC 1.1.5.4). Catalysed by malate dehydrogenase (quinone): mqo (BCAH820_2970).

Phosphate acetyltransferase-acetate kinase pathway, acetyl-CoA => acetate (module M00579, complete in this genome):
1. Acetyl-CoA <=> Acetyl phosphate. Acetyl-CoA + Orthophosphate <=> CoA + Acetyl phosphate (R00230, EC 2.3.1.8). Catalysed by phosphate acetyltransferase: pta (BCAH820_5481).
2. Acetyl phosphate <=> Acetate. ATP + Acetate <=> ADP + Acetyl phosphate (R00315, EC 2.7.2.1). Catalysed by acetate kinase: ackA (BCAH820_4755).

Reductive pentose phosphate cycle (Calvin cycle) (module M00165, partly present):
1. CO2 + D-Ribulose 1,5-bisphosphate <=> 3-Phospho-D-glycerate. Reaction R00024. No gene is listed for this step.
2. 3-Phospho-D-glycerate <=> 3-Phospho-D-glyceroyl phosphate. ATP + 3-Phospho-D-glycerate <=> ADP + 3-Phospho-D-glyceroyl phosphate (R01512, EC 2.7.2.3). Catalysed by phosphoglycerate kinase: pgk (BCAH820_5223).
3. 3-Phospho-D-glyceroyl phosphate <=> D-Glyceraldehyde 3-phosphate. D-Glyceraldehyde 3-phosphate + Orthophosphate + NAD+ <=> 3-Phospho-D-glyceroyl phosphate + NADH + H+ (R01061, EC 1.2.1.12, 1.2.1.59). Catalysed by glyceraldehyde 3-phosphate dehydrogenase (phosphorylating): gap2 (BCAH820_5224); glyceraldehyde-3-phosphate dehydrogenase (NAD(P)+) (phosphorylating): gap1 (BCAH820_4698). Alternatively: D-Glyceraldehyde 3-phosphate + Orthophosphate + NADP+ <=> 3-Phospho-D-glyceroyl phosphate + NADPH + H+ (R01063, EC 1.2.1.59). Catalysed by glyceraldehyde-3-phosphate dehydrogenase (NAD(P)+) (phosphorylating): gap1.
4. D-Glyceraldehyde 3-phosphate <=> Glycerone phosphate (R01015, EC 5.3.1.1). Catalysed by triosephosphate isomerase (TIM): tpi (BCAH820_5222).
5. D-Glyceraldehyde 3-phosphate + Glycerone phosphate <=> D-Fructose 1,6-bisphosphate. D-Fructose 1,6-bisphosphate <=> Glycerone phosphate + D-Glyceraldehyde 3-phosphate (R01068, EC 4.1.2.13). Catalysed by fructose-bisphosphate aldolase, class II: fba1 (BCAH820_2532), fba2 (BCAH820_5428).
6. D-Fructose 1,6-bisphosphate <=> D-Fructose 6-phosphate. D-Fructose 1,6-bisphosphate + H2O <=> D-Fructose 6-phosphate + Orthophosphate (R00762, EC 3.1.3.11). Catalysed by fructose-1,6-bisphosphatase II: fbp1 (BCAH820_5066), glpX (BCAH820_5426).
7. D-Fructose 6-phosphate + D-Glyceraldehyde 3-phosphate <=> D-Erythrose 4-phosphate + D-Xylulose 5-phosphate. Reaction R01067 (tkt1, tkt2), as in step 8 of module M00004.
8. D-Erythrose 4-phosphate + Glycerone phosphate <=> Sedoheptulose 1,7-bisphosphate. Sedoheptulose 1,7-bisphosphate <=> Glycerone phosphate + D-Erythrose 4-phosphate (R01829, EC 4.1.2.13). Catalysed by fructose-bisphosphate aldolase, class II: fba1, fba2.
9. From the product of step 7: D-Erythrose 4-phosphate + D-Fructose 6-phosphate <=> Sedoheptulose 7-phosphate + D-Glyceraldehyde 3-phosphate. Reaction R08575 (BCAH820_0727, BCAH820_3399), as in step 7 of module M00004.
10. From the product of step 8: Sedoheptulose 1,7-bisphosphate <=> Sedoheptulose 7-phosphate. Reaction R01845. No gene is listed for this step.
11. Sedoheptulose 7-phosphate + D-Glyceraldehyde 3-phosphate <=> D-Ribose 5-phosphate + D-Xylulose 5-phosphate. Reaction R01641 (tkt1, tkt2), as in step 6 of module M00004.
12. D-Ribose 5-phosphate <=> D-Ribulose 5-phosphate. Reaction R01056 (rpiA, BCAH820_5409), as in step 5 of module M00004.
13. From the product of step 11: D-Xylulose 5-phosphate <=> D-Ribulose 5-phosphate. Reaction R01529 (rpe), as in step 4 of module M00004.
14. D-Ribulose 5-phosphate <=> D-Ribulose 1,5-bisphosphate. Reaction R01523. No gene is listed for this step.

Reductive citrate cycle (Arnon-Buchanan cycle) (module M00173, partly present):
1. Acetyl-CoA <=> Pyruvate. 2 Reduced ferredoxin + Acetyl-CoA + CO2 + 2 H+ <=> 2 Oxidized ferredoxin + Pyruvate + CoA (R01196, EC 1.2.7.11). Catalysed by 2-oxoglutarate/2-oxoacid ferredoxin oxidoreductase subunit alpha: BCAH820_3786; 2-oxoglutarate/2-oxoacid ferredoxin oxidoreductase subunit beta: BCAH820_3785.
2. Pyruvate <=> Phosphoenolpyruvate. Reaction R00199 or R00206. No gene is listed for this step.
3. Phosphoenolpyruvate <=> Oxaloacetate. Reaction R00345. No gene is listed for this step.
  Alternative to steps 2-3: Pyruvate <=> Oxaloacetate. ATP + Pyruvate + HCO3- <=> ADP + Orthophosphate + Oxaloacetate (R00344, EC 6.4.1.1). Catalysed by pyruvate carboxylase: pyc (BCAH820_3962).
4. Oxaloacetate <=> (S)-Malate. Reaction R00342 (mdh), as in step 8 of module M00982.
5. (S)-Malate <=> Fumarate. Reaction R01082 (fumA, fumC), as in step 7 of module M00982.
6. Fumarate <=> Succinate. Reaction R02164 (sdhA, sdhB, sdhC), as in step 6 of module M00982.
7. Succinate <=> Succinyl-CoA. ATP + Succinate + CoA <=> ADP + Orthophosphate + Succinyl-CoA (R00405, EC 6.2.1.5). Catalysed by succinyl-CoA synthetase alpha subunit: sucD (BCAH820_3847); succinyl-CoA synthetase beta subunit: BCAH820_3849.
8. Succinyl-CoA <=> 2-Oxoglutarate. 2 Reduced ferredoxin + Succinyl-CoA + CO2 + 2 H+ <=> 2 Oxidized ferredoxin + 2-Oxoglutarate + CoA (R01197, EC 1.2.7.11, 1.2.7.3). Catalysed by 2-oxoglutarate/2-oxoacid ferredoxin oxidoreductase subunit alpha: BCAH820_3786; 2-oxoglutarate/2-oxoacid ferredoxin oxidoreductase subunit beta: BCAH820_3785.
9. 2-Oxoglutarate <=> Isocitrate. Isocitrate + NADP+ <=> 2-Oxoglutarate + CO2 + NADPH + H+ (R00267, EC 1.1.1.42). Catalysed by isocitrate dehydrogenase: citC (BCAH820_4708).
10. Isocitrate <=> cis-Aconitate. Isocitrate <=> cis-Aconitate + H2O (R01900, EC 4.2.1.3). Catalysed by aconitate hydratase A / 2-methylisocitrate dehydratase: acnA.
11. cis-Aconitate <=> Citrate. Citrate <=> cis-Aconitate + H2O (R01325, EC 4.2.1.3). Catalysed by aconitate hydratase A / 2-methylisocitrate dehydratase: acnA.
12. Citrate <=> (3S)-Citryl-CoA. Reaction R01322. No gene is listed for this step.
13. (3S)-Citryl-CoA <=> Oxaloacetate + Acetyl-CoA. Reaction R00354. No gene is listed for this step.

Assimilatory sulfate reduction, sulfate => H2S (module M00176, partly present):
1. Sulfate <=> Adenylyl sulfate. ATP + Sulfate <=> Diphosphate + Adenylyl sulfate (R00529, EC 2.7.7.4). Catalysed by sulfate adenylyltransferase: sat (BCAH820_1513).
2. Adenylyl sulfate <=> 3'-Phosphoadenylyl sulfate. ATP + Adenylyl sulfate <=> ADP + 3'-Phosphoadenylyl sulfate (R00509, EC 2.7.1.25). Catalysed by adenylylsulfate kinase: cysC (BCAH820_1514).
3. 3'-Phosphoadenylyl sulfate <=> Sulfite. Thioredoxin + 3'-Phosphoadenylyl sulfate <=> Thioredoxin disulfide + Sulfite + Adenosine 3',5'-bisphosphate (R02021, EC 1.8.4.8). Catalysed by phosphoadenosine phosphosulfate reductase: cysH (BCAH820_1512).
4. Sulfite <=> Hydrogen sulfide. Hydrogen sulfide + 3 NADP+ + 3 H2O <=> Sulfite + 3 NADPH + 3 H+ (R00858, EC 1.8.1.2). Catalysed by sulfite reductase (NADPH) flavoprotein alpha-component: BCAH820_4875.

Assimilatory nitrate reduction, nitrate => ammonia (module M00531, partly present):
1. Nitrate <=> Nitrite. Nitrite + Acceptor + H2O <=> Nitrate + Reduced acceptor (R00798, EC 1.7.99.-). Catalysed by nitrate reductase / nitrite oxidoreductase, alpha subunit: narG (BCAH820_2158); nitrate reductase / nitrite oxidoreductase, beta subunit: narH (BCAH820_2159); nitrate reductase gamma subunit: narI (BCAH820_2161).
2. Nitrite <=> Ammonia. Ammonia + 2 H2O + 6 Oxidized ferredoxin <=> Nitrite + 6 Reduced ferredoxin + 6 H+ (R00790, EC 1.7.7.1). Catalysed by ferredoxin-nitrite reductase: BCAH820_1515. Alternatively: Ammonia + 3 NAD+ + 2 H2O <=> Nitrite + 3 NADH + 3 H+ (R00787, EC 1.7.1.4). Catalysed by nitrite reductase [NAD(P)H] small subunit: nirD (BCAH820_2176); nitrite reductase [NAD(P)H] large subunit: nirB (BCAH820_2177). Alternatively: Ammonia + 3 NADP+ + 2 H2O <=> Nitrite + 3 NADPH + 3 H+ (R00789, EC 1.7.1.4). Catalysed by nitrite reductase [NAD(P)H] small subunit: nirD; nitrite reductase [NAD(P)H] large subunit: nirB.

Ectoine biosynthesis, aspartate => ectoine (module M00033, partly present):
1. L-Aspartate <=> 4-Phospho-L-aspartate. ATP + L-Aspartate <=> ADP + 4-Phospho-L-aspartate (R00480, EC 2.7.2.4). Catalysed by aspartate kinase: dapG1 (BCAH820_1857), dapG2 (BCAH820_3811).
2. 4-Phospho-L-aspartate <=> L-Aspartate 4-semialdehyde. L-Aspartate 4-semialdehyde + Orthophosphate + NADP+ <=> 4-Phospho-L-aspartate + NADPH + H+ (R02291, EC 1.2.1.11). Catalysed by aspartate-semialdehyde dehydrogenase: asd1 (BCAH820_2452), asd2 (BCAH820_3812).
3. L-Aspartate 4-semialdehyde <=> L-2,4-Diaminobutanoate. L-Glutamate + L-Aspartate 4-semialdehyde <=> 2-Oxoglutarate + L-2,4-Diaminobutanoate (R06977, EC 2.6.1.76). Catalysed by diaminobutyrate-2-oxoglutarate transaminase: BCAH820_3290.
4. L-2,4-Diaminobutanoate <=> N(gamma)-Acetyldiaminobutyrate. Reaction R06978. No gene is listed for this step.
5. N(gamma)-Acetyldiaminobutyrate <=> Ectoine. Reaction R06979. No gene is listed for this step.

Further reactions:
  Acetyl-CoA <=> Malonyl-CoA. ATP + Acetyl-CoA + HCO3- <=> ADP + Orthophosphate + Malonyl-CoA (R00742, EC 6.4.1.2). Catalysed by acetyl-CoA carboxylase, biotin carboxylase subunit: BCAH820_2561, accC (BCAH820_4204); acetyl-CoA carboxylase carboxyl transferase subunit alpha: accA (BCAH820_4715); acetyl-CoA carboxylase carboxyl transferase subunit beta: accD (BCAH820_4716); acetyl-CoA carboxylase biotin carboxyl carrier protein: BCAH820_2562, accB (BCAH820_4205).
  Propenoyl-CoA <=> Propanoyl-CoA. Propanoyl-CoA + NADP+ <=> Propenoyl-CoA + NADPH + H+ (R00919, EC 1.3.1.-). Catalysed by acrylyl-CoA reductase (NADPH): BCAH820_0879.
  (S)-Methylmalonyl-CoA <=> (R)-Methylmalonyl-CoA. (R)-Methylmalonyl-CoA <=> (S)-Methylmalonyl-CoA (R02765, EC 5.1.99.1). Catalysed by methylmalonyl-CoA/ethylmalonyl-CoA epimerase: BCAH820_1946.
  Crotonoyl-CoA <=> (S)-3-Hydroxybutanoyl-CoA. (S)-3-Hydroxybutanoyl-CoA <=> Crotonoyl-CoA + H2O (R03026, EC 4.2.1.17). Catalysed by enoyl-CoA hydratase: BCAH820_4636.
  (S)-3-Hydroxybutanoyl-CoA <=> Acetoacetyl-CoA. (S)-3-Hydroxybutanoyl-CoA + NAD+ <=> Acetoacetyl-CoA + NADH + H+ (R01975, EC 1.1.1.35). Catalysed by 3-hydroxyacyl-CoA dehydrogenase: BCAH820_5118.
  Acetoacetyl-CoA <=> Acetyl-CoA. 2 Acetyl-CoA <=> CoA + Acetoacetyl-CoA (R00238, EC 2.3.1.16, 2.3.1.9). Catalysed by acetyl-CoA C-acetyltransferase: BCAH820_3638, BCAH820_4043, BCAH820_5437; acetyl-CoA acyltransferase: BCAH820_5117.
  Catechol <=> 2-Hydroxymuconate semialdehyde. Catechol + Oxygen <=> 2-Hydroxymuconate semialdehyde (R00816, EC 1.13.11.2). Catalysed by catechol 2,3-dioxygenase: BCAH820_3541, BCAH820_4440.
  2-Hydroxymuconate <=> gamma-Oxalocrotonate (R03966, EC 5.3.2.6). Catalysed by 4-oxalocrotonate tautomerase: BCAH820_5470.
  Acetaldehyde <=> Acetyl-CoA. Acetaldehyde + CoA + NAD+ <=> Acetyl-CoA + NADH + H+ (R00228, EC 1.2.1.10). Catalysed by acetaldehyde dehydrogenase / alcohol dehydrogenase: BCAH820_4451.
  4-Methylcatechol <=> 2-Hydroxy-5-methyl-cis,cis-muconic semialdehyde. 4-Methylcatechol + Oxygen <=> 2-Hydroxy-5-methyl-cis,cis-muconic semialdehyde (R05295, EC 1.13.11.2). Catalysed by catechol 2,3-dioxygenase: BCAH820_3541, BCAH820_4440.
  2-Hydroxy-5-methyl-cis,cis-muconate <=> 2-Oxo-5-methyl-cis-muconate (R05389, EC 5.3.2.6). Catalysed by 4-oxalocrotonate tautomerase: BCAH820_5470.
  Acetoacetyl-CoA <=> (R)-3-Hydroxybutanoyl-CoA. (R)-3-Hydroxybutanoyl-CoA + NADP+ <=> Acetoacetyl-CoA + NADPH + H+ (R01977, EC 1.1.1.36). Catalysed by acetoacetyl-CoA reductase: phbB (BCAH820_1405).
  (R)-3-Hydroxybutanoyl-CoA <=> Crotonoyl-CoA. (R)-3-Hydroxybutanoyl-CoA <=> Crotonoyl-CoA + H2O (R03027, EC 4.2.1.55). Catalysed by 3-hydroxybutyryl-CoA dehydratase: BCAH820_1401, BCAH820_1965.
  (2S)-Ethylmalonyl-CoA <=> (2R)-Ethylmalonyl-CoA (R09979, EC 5.1.99.1). Catalysed by methylmalonyl-CoA/ethylmalonyl-CoA epimerase: BCAH820_1946.
  Oxaloacetate + Acetyl-CoA <=> Citrate. Citrate + CoA <=> Acetyl-CoA + H2O + Oxaloacetate (R00351, EC 2.3.3.1, 2.3.3.5). Catalysed by citrate synthase: mmgD (BCAH820_2367); 2-methylcitrate synthase: citZ.
  Isocitrate <=> Oxalosuccinate. Isocitrate + NADP+ <=> Oxalosuccinate + NADPH + H+ (R01899, EC 1.1.1.42). Catalysed by isocitrate dehydrogenase: citC.
  Oxalosuccinate <=> 2-Oxoglutarate. Oxalosuccinate <=> 2-Oxoglutarate + CO2 (R00268, EC 1.1.1.42). Catalysed by isocitrate dehydrogenase: citC.
  2-Oxoglutarate <=> L-Glutamate. L-Glutamate + NADP+ + H2O <=> 2-Oxoglutarate + Ammonia + NADPH + H+ (R00248, EC 1.4.1.13). Catalysed by glutamate synthase (NADPH) large chain: BCAH820_0513.
  5-Aminopentanoate <=> 5-Oxopentanoate. 5-Aminopentanoate + 2-Oxoglutarate <=> 5-Oxopentanoate + L-Glutamate (R02274, EC 2.6.1.48). Catalysed by 4-aminobutyrate aminotransferase / (S)-3-amino-2-methylpropionate transaminase / 5-aminovalerate transaminase: gabT (BCAH820_0357).
  5-Oxopentanoate <=> Glutarate. 5-Oxopentanoate + NAD+ + H2O <=> Glutarate + NADH + H+ (R02401, EC 1.2.1.20). Catalysed by succinate-semialdehyde dehydrogenase / glutarate-semialdehyde dehydrogenase: gabD (BCAH820_0359).
  L-Lysine <=> D-Lysine (R00460, EC 5.1.1.10). Catalysed by amino-acid racemase: BCAH820_2251, BCAH820_4873.
  Glycine <=> L-Serine. 5,10-Methylenetetrahydrofolate + Glycine + H2O <=> Tetrahydrofolate + L-Serine (R00945, EC 2.1.2.1). Catalysed by glycine hydroxymethyltransferase: glyA (BCAH820_5407).
  Hydroxypyruvate <=> D-Glycerate. D-Glycerate + NAD+ <=> Hydroxypyruvate + NADH + H+ (R01388, EC 1.1.1.81). Catalysed by glyoxylate/hydroxypyruvate/2-ketogluconate reductase: BCAH820_5014.
  D-Glycerate <=> 2-Phospho-D-glycerate. D-Glycerate + ATP <=> 2-Phospho-D-glycerate + ADP (R08572, EC 2.7.1.165). Catalysed by glycerate 2-kinase: BCAH820_0176, BCAH820_2238.
  2-Phospho-D-glycerate <=> Phosphoenolpyruvate. 2-Phospho-D-glycerate <=> Phosphoenolpyruvate + H2O (R00658, EC 4.2.1.11). Catalysed by enolase 1/2/3: eno (BCAH820_5220).
  trans-3-Hydroxycinnamate <=> trans-2,3-Dihydroxycinnamate. trans-3-Hydroxycinnamate + Oxygen + NADH + H+ <=> trans-2,3-Dihydroxycinnamate + H2O + NAD+ (R06787, EC 1.14.13.127). Catalysed by 3-(3-hydroxy-phenyl)propionate hydroxylase: BCAH820_3038.
  (3S)-3-Hydroxyadipyl-CoA <=> 3-Oxoadipyl-CoA. (3S)-3-Hydroxyadipyl-CoA + NAD+ <=> 3-Oxoadipyl-CoA + NADH + H+ (R06941, EC 1.1.1.157). Catalysed by 3-hydroxybutyryl-CoA dehydrogenase: BCAH820_3043, BCAH820_5436.
  3-Oxoadipyl-CoA <=> Succinyl-CoA. Succinyl-CoA + Acetyl-CoA <=> CoA + 3-Oxoadipyl-CoA (R00829, EC 2.3.1.16). Catalysed by acetyl-CoA acyltransferase: BCAH820_5117.
  Acetate <=> Acetyl-CoA. ATP + Acetate + CoA <=> AMP + Diphosphate + Acetyl-CoA (R00235, EC 6.2.1.1). Catalysed by acetyl-CoA synthetase: BCAH820_2566, BCAH820_4763, acsA (BCAH820_4780).
  Formate + Tetrahydrofolate <=> 10-Formyltetrahydrofolate. Tetrahydrofolate + Formate + ATP <=> ADP + Orthophosphate + 10-Formyltetrahydrofolate (R00943, EC 6.3.4.3). Catalysed by formate--tetrahydrofolate ligase: fhs (BCAH820_2141).
  10-Formyltetrahydrofolate <=> 5,10-Methenyltetrahydrofolate. 5,10-Methenyltetrahydrofolate + H2O <=> 10-Formyltetrahydrofolate + H+ (R01655, EC 3.5.4.9). Catalysed by methylenetetrahydrofolate dehydrogenase (NADP+) / methenyltetrahydrofolate cyclohydrolase: folD (BCAH820_4201).
  5,10-Methenyltetrahydrofolate <=> 5,10-Methylenetetrahydrofolate. 5,10-Methylenetetrahydrofolate + NADP+ <=> 5,10-Methenyltetrahydrofolate + NADPH (R01220, EC 1.5.1.5). Catalysed by methylenetetrahydrofolate dehydrogenase (NADP+) / methenyltetrahydrofolate cyclohydrolase: folD.
  5,10-Methylenetetrahydrofolate <=> 5-Methyltetrahydrofolate. 5-Methyltetrahydrofolate + NAD+ <=> 5,10-Methylenetetrahydrofolate + NADH + H+ (R07168, EC 1.5.1.54). Catalysed by methionine synthase / methylenetetrahydrofolate reductase (NADH): BCAH820_4275.
  (2R)-3-Sulfolactate <=> 3-Sulfopyruvate. (2R)-3-Sulfolactate + NAD+ <=> 3-Sulfopyruvate + NADH + H+ (R07136, EC 1.1.1.37). Catalysed by malate dehydrogenase: mdh.
  2-Dehydro-3-deoxy-D-gluconate <=> 2-Dehydro-3-deoxy-6-phospho-D-gluconate. ATP + 2-Dehydro-3-deoxy-D-gluconate <=> ADP + 2-Dehydro-3-deoxy-6-phospho-D-gluconate (R01541, EC 2.7.1.45). Catalysed by 2-dehydro-3-deoxygluconokinase: BCAH820_4957.
  3-Oxopropanoate <=> Acetyl-CoA. 3-Oxopropanoate + CoA + NAD+ <=> Acetyl-CoA + CO2 + NADH + H+ (R00705, EC 1.2.1.18, 1.2.1.27). Catalysed by malonate-semialdehyde dehydrogenase (acetylating) / methylmalonate-semialdehyde dehydrogenase: mmsA1 (BCAH820_2373), mmsA2 (BCAH820_2529).
  3-Oxopropanoate <=> Acetyl-CoA. 3-Oxopropanoate + CoA + NADP+ <=> Acetyl-CoA + CO2 + NADPH + H+ (R00706, EC 1.2.1.18). Catalysed by malonate-semialdehyde dehydrogenase (acetylating) / methylmalonate-semialdehyde dehydrogenase: mmsA1, mmsA2.
  Glycerone <=> Glycerone phosphate. ATP + Glycerone <=> ADP + Glycerone phosphate (R01011, EC 2.7.1.29). Catalysed by triose/dihydroxyacetone kinase / FAD-AMP lyase (cyclizing): BCAH820_1047, BCAH820_1049.
  D-Fructose 6-phosphate <=> D-Fructose 1,6-bisphosphate. ATP + D-Fructose 6-phosphate <=> ADP + D-Fructose 1,6-bisphosphate (R00756, EC 2.7.1.11). Catalysed by 6-phosphofructokinase 1: pfkA (BCAH820_4714).
  Oxaloacetate <=> Phosphoenolpyruvate. ATP + Oxaloacetate <=> ADP + Phosphoenolpyruvate + CO2 (R00341, EC 4.1.1.49). Catalysed by phosphoenolpyruvate carboxykinase (ATP): pckA (BCAH820_4887).
  Nitrate <=> Nitrite. Nitrate + Hydroquinone <=> Nitrite + Quinone + H2O (R09497, EC 1.7.5.1). Catalysed by nitrate reductase / nitrite oxidoreductase, alpha subunit: narG; nitrate reductase / nitrite oxidoreductase, beta subunit: narH; nitrate reductase gamma subunit: narI.
  Thiosulfate <=> Tetrathionate. 2 Thiosulfate + Decylubiquinone <=> Tetrathionate + Decylubiquinol (R07177, EC 1.8.5.2). Catalysed by thiosulfate dehydrogenase (quinone) large subunit: BCAH820_0189, BCAH820_4430.
  Acetaldehyde <=> Acetate. Acetaldehyde + NAD+ + H2O <=> Acetate + NADH + H+ (R00710, EC 1.2.1.3). Catalysed by aldehyde dehydrogenase (NAD+): BCAH820_1374, BCAH820_2837, dhaS (BCAH820_3562).
  Glycolate <=> Glyoxylate. Glycolate + NADP+ <=> Glyoxylate + NADPH + H+ (R00465, EC 1.1.1.79). Catalysed by glyoxylate/hydroxypyruvate/2-ketogluconate reductase: BCAH820_5014.
  Glycolate <=> Glyoxylate. Glycolate + Oxygen <=> Glyoxylate + Hydrogen peroxide (R00475, EC 1.1.3.15). Catalysed by glycolate dehydrogenase FAD-linked subunit: glcD (BCAH820_1386); glycolate dehydrogenase iron-sulfur subunit: BCAH820_1385.
  Glycolate <=> Glyoxylate. Glycolate + Acceptor <=> Glyoxylate + Reduced acceptor (R00476, EC 1.1.99.14). Catalysed by glycolate dehydrogenase FAD-linked subunit: glcD; glycolate dehydrogenase iron-sulfur subunit: BCAH820_1385.
  Succinate <=> Succinyl-CoA. Succinyl-CoA + Acetate <=> Acetyl-CoA + Succinate (R10343, EC 2.8.3.18). Catalysed by succinyl-CoA:acetate CoA-transferase: BCAH820_1900.
  (S)-Malate <=> Glyoxylate. (S)-Malate + CoA <=> Acetyl-CoA + H2O + Glyoxylate (R00472, EC 2.3.3.9). Catalysed by malate synthase: aceB (BCAH820_1209).
  Pyruvate <=> Phosphoenolpyruvate. ATP + Pyruvate <=> ADP + Phosphoenolpyruvate (R00200, EC 2.7.1.40). Catalysed by pyruvate kinase: pykA1 (BCAH820_3357), pyk (BCAH820_4713).
  Phosphonoacetaldehyde <=> Acetaldehyde. Phosphonoacetaldehyde + H2O <=> Acetaldehyde + Orthophosphate (R00747, EC 3.11.1.1). Catalysed by phosphonoacetaldehyde hydrolase: phnX (BCAH820_1414).
  Pyruvate <=> Acetyl-CoA. Pyruvate + CoA + NAD+ <=> Acetyl-CoA + CO2 + NADH + H+ (R00209, EC 1.2.1.104). Catalysed by pyruvate dehydrogenase E1 component subunit alpha: pdhA (BCAH820_3987); pyruvate dehydrogenase E1 component subunit beta: pdhB (BCAH820_3986); dihydrolipoyl dehydrogenase: acoL (BCAH820_2776), pdhD (BCAH820_3984), bfmbC (BCAH820_4183); pyruvate dehydrogenase E2 component (dihydrolipoyllysine-residue acetyltransferase): acoC (BCAH820_2777), pdhC (BCAH820_3985).
  Pyruvate <=> Acetyl-CoA. Acetyl-CoA + Formate <=> CoA + Pyruvate (R00212, EC 2.3.1.54). Catalysed by formate C-acetyltransferase: pfl (BCAH820_0490).
  Succinate semialdehyde <=> Succinate. Succinate semialdehyde + NAD+ + H2O <=> Succinate + NADH + H+ (R00713, EC 1.2.1.16). Catalysed by succinate-semialdehyde dehydrogenase / glutarate-semialdehyde dehydrogenase: gabD.
